Cardiolipin Biosynthesis CL(i-15:0/18:2(9Z,11Z)/a-21:0/i-21:0) (SMP0242431, PW244183)

Organism: Homo sapiens
Category: Metabolite Pathway / Metabolic

Summary:
Cardiolipin (CL) is an important component of the inner mitochondrial membrane where it constitutes about 20% of the total lipid composition. It is essential for the optimal function of numerous enzymes that are involved in mitochondrial energy metabolism (Wikipedia). Cardiolipin biosynthesis occurs mainly in the mitochondria, but there also exists an alternative synthesis route for CDP-diacylglycerol that takes place in the endoplasmic reticulum. This second route may supplement this pathway. All membrane-localized enzymes are coloured dark green in the image. First, dihydroxyacetone phosphate (or glycerone phosphate) from glycolysis is used by the cytosolic enzyme glycerol-3-phosphate dehydrogenase [NAD(+)] to synthesize sn-glycerol 3-phosphate. Second, the mitochondrial outer membrane enzyme glycerol-3-phosphate acyltransferase esterifies an acyl-group to the sn-1 position of sn-glycerol 3-phosphate to form 1-acyl-sn-glycerol 3-phosphate (lysophosphatidic acid or LPA). Third, the enzyme 1-acyl-sn-glycerol-3-phosphate acyltransferase converts LPA into phosphatidic acid (PA or 1,2-diacyl-sn-glycerol 3-phosphate) by esterifying an acyl-group to the sn-2 position of the glycerol backbone. PA is then transferred to the inner mitochondrial membrane to continue cardiolipin synthesis. Fourth, magnesium-dependent phosphatidate cytidylyltransferase catalyzes the conversion of PA into CDP-diacylglycerol. Fifth, CDP-diacylglycerol--glycerol-3-phosphate 3-phosphatidyltransferase synthesizes phosphatidylglycerophosphate (PGP). Sixth, phosphatidylglycerophosphatase and protein-tyrosine phosphatase dephosphorylates PGP to form phosphatidylglycerol (PG). Last, cardiolipin synthase catalyzes the synthesis of cardiolipin by transferring a phosphatidyl group from a second CDP-diacylglycerol to PG. It requires a divalent metal cation cofactor.

Proteins:
Glycerol-3-phosphate dehydrogenase [NAD(+)], cytoplasmic (GPD1, P21695); 1-Acyl-sn-glycerol-3-phosphate acyltransferase epsilon (AGPAT5, Q9NUQ2); Phosphatidate cytidylyltransferase 2 (CDS2, O95674); CDP-diacylglycerol--glycerol-3-phosphate 3-phosphatidyltransferase, mitochondrial (PGS1, Q32NB8); Phosphatidylglycerophosphatase and protein-tyrosine phosphatase 1 (PTPMT1, Q8WUK0); Cardiolipin synthase (CRLS1, Q9UJA2); Glycerol-3-phosphate acyltransferase

Genes in the diagram:
GPAM

Metabolites:
(9Z,11Z)-Octadecadienoyl-CoA; CDP-DG(a-21:0/i-21:0); CDP-DG(i-15:0/18:2(9Z,11Z)); Coenzyme A; Cytidine monophosphate; Cytidine triphosphate; Dihydroxyacetone phosphate; Glycerol 3-phosphate; Hydrogen Ion; Isopentadecanoyl-CoA; LysoPA(i-15:0/0:0); NAD; NADH; PG(16:0/16:0); Phosphate; Pyrophosphate; Water

Reactions among these elements:
1. Dihydroxyacetone phosphate + NADH => Glycerol 3-phosphate + NAD; catalyst: Glycerol-3-phosphate dehydrogenase [NAD(+)], cytoplasmic (GPD1)
2. Isopentadecanoyl-CoA + Glycerol 3-phosphate => Coenzyme A + LysoPA(i-15:0/0:0); catalyst: Glycerol-3-phosphate acyltransferase

References:
PMID 16678169, PMID 21173190, PMID 22409430, PMID 16460752, PMID 24549054, PMID 7772607, PMID 14702039, PMID 17974005